Nucleotide metabolism - Tropheryma whipplei Twist
KEGG pathway twh01232
Organism: Tropheryma whipplei Twist (Prokaryotes > Bacteria > Actinomycetota > Tropheryma)
Derived from the reference map by orthology, which does not show that the pathway is active here.
Class: Pathway map

[Deoxyribonucleotide biosynthesis, ADP/GDP/CDP/UDP => dATP/dGTP/dCTP/dUTP (module M00053, complete in this genome)]
Step 1: ADP => dADP. dADP + Thioredoxin disulfide + H2O <=> Thioredoxin + ADP (R02017, EC 1.17.4.1). Catalysed by ribonucleoside-diphosphate reductase alpha chain: nrdA (TWT_683); ribonucleoside-diphosphate reductase beta chain: nrdB (TWT_682).
Step 2: dADP <=> dATP. ATP + dADP <=> ADP + dATP (R01137, EC 2.7.4.6). Catalysed by nucleoside-diphosphate kinase: ndkA (TWT_475).
Step 3: New starting compound: GDP => dGDP. dGDP + Thioredoxin disulfide + H2O <=> GDP + Thioredoxin (R02019, EC 1.17.4.1). Catalysed by ribonucleoside-diphosphate reductase alpha chain: nrdA; ribonucleoside-diphosphate reductase beta chain: nrdB.
Step 4: dGDP <=> dGTP. ATP + dGDP <=> ADP + dGTP (R01857, EC 2.7.4.6). Catalysed by nucleoside-diphosphate kinase: ndkA.
Step 5: New starting compound: CDP => dCDP. dCDP + Thioredoxin disulfide + H2O <=> Thioredoxin + CDP (R02024, EC 1.17.4.1). Catalysed by ribonucleoside-diphosphate reductase alpha chain: nrdA; ribonucleoside-diphosphate reductase beta chain: nrdB.
Step 6: dCDP <=> dCTP. ATP + dCDP <=> ADP + dCTP (R02326, EC 2.7.4.6). Catalysed by nucleoside-diphosphate kinase: ndkA.
Step 7: New starting compound: UDP <=> dUDP. dUDP + Thioredoxin disulfide + H2O <=> Thioredoxin + UDP (R02018, EC 1.17.4.1). Catalysed by ribonucleoside-diphosphate reductase alpha chain: nrdA; ribonucleoside-diphosphate reductase beta chain: nrdB.
Step 8: dUDP <=> dUTP. ATP + dUDP <=> ADP + dUTP (R02331, EC 2.7.4.6). Catalysed by nucleoside-diphosphate kinase: ndkA.

[Pyrimidine deoxyribonucleotide biosynthesis, UDP => dTTP (module M00938, complete in this genome)]
Step 1: UDP <=> dUDP. Reaction R02018 (nrdA, nrdB), as in step 7 of module M00053.
Step 2: dUDP <=> dUTP. Reaction R02331 (ndkA), as in step 8 of module M00053.
Step 3: dUTP => dUMP. dUTP + H2O <=> dUMP + Diphosphate (R02100, EC 3.6.1.23). Catalysed by dUTP diphosphatase: dut (TWT_487).
Step 4: dUMP => dTMP. 5,10-Methylenetetrahydrofolate + dUMP + NADPH + H+ <=> Tetrahydrofolate + dTMP + NADP+ (R06613, EC 2.1.1.148). Catalysed by thymidylate synthase (FAD): thyX (TWT_616).
Step 5: dTMP => dTDP. ATP + dTMP <=> ADP + dTDP (R02094, EC 2.7.4.9). Catalysed by dTMP kinase: tmk (TWT_695).
Step 6: dTDP <=> dTTP. ATP + dTDP <=> ADP + dTTP (R02093, EC 2.7.4.6). Catalysed by nucleoside-diphosphate kinase: ndkA.

[Guanine ribonucleotide biosynthesis, IMP => GDP,GTP (module M00050, complete in this genome)]
Step 1: IMP => Xanthosine 5'-phosphate. IMP + NAD+ + H2O <=> Xanthosine 5'-phosphate + NADH + H+ (R01130, EC 1.1.1.205). Catalysed by IMP dehydrogenase: guaB1 (TWT_075), guaB2 (TWT_076).
Step 2: Xanthosine 5'-phosphate => GMP. ATP + Xanthosine 5'-phosphate + Ammonia <=> AMP + Diphosphate + GMP (R01230, EC 6.3.5.2). Catalysed by GMP synthase (glutamine-hydrolysing): guaA (TWT_079). Alternatively: ATP + Xanthosine 5'-phosphate + L-Glutamine + H2O <=> AMP + Diphosphate + GMP + L-Glutamate (R01231, EC 6.3.5.2). Catalysed by GMP synthase (glutamine-hydrolysing): guaA.
Step 3: GMP <=> GDP. ATP + GMP <=> ADP + GDP (R00332, EC 2.7.4.8). Catalysed by guanylate kinase: gmk (TWT_363).
Step 4: GDP <=> GTP. ATP + GDP <=> ADP + GTP (R00330, EC 2.7.4.6). Catalysed by nucleoside-diphosphate kinase: ndkA.

[Pyrimidine ribonucleotide biosynthesis, UMP => UDP/UTP,CDP/CTP (module M00052, complete in this genome)]
Step 1: UMP <=> UDP. ATP + UMP <=> ADP + UDP (R00158, EC 2.7.4.22). Catalysed by uridylate kinase: pyrH (TWT_447).
Step 2: UDP <=> UTP. ATP + UDP <=> ADP + UTP (R00156, EC 2.7.4.6). Catalysed by nucleoside-diphosphate kinase: ndkA.
Step 3: UTP => CTP. ATP + UTP + Ammonia <=> ADP + Orthophosphate + CTP (R00571, EC 6.3.4.2). Catalysed by CTP synthase: pyrG (TWT_100). Alternatively: ATP + UTP + L-Glutamine + H2O <=> ADP + Orthophosphate + CTP + L-Glutamate (R00573, EC 6.3.4.2). Catalysed by CTP synthase: pyrG.
Step 4: CTP <=> CDP. ATP + CDP <=> ADP + CTP (R00570, EC 2.7.4.6). Catalysed by nucleoside-diphosphate kinase: ndkA.

[Adenine ribonucleotide biosynthesis, IMP => ADP,ATP (module M00049, complete in this genome)]
Step 1: IMP => N6-(1,2-Dicarboxyethyl)-AMP. GTP + IMP + L-Aspartate <=> GDP + Orthophosphate + N6-(1,2-Dicarboxyethyl)-AMP (R01135, EC 6.3.4.4). Catalysed by adenylosuccinate synthase: purA (TWT_792).
Step 2: N6-(1,2-Dicarboxyethyl)-AMP => AMP. N6-(1,2-Dicarboxyethyl)-AMP <=> Fumarate + AMP (R01083, EC 4.3.2.2). Catalysed by adenylosuccinate lyase: purB (TWT_791).
Step 3: AMP <=> ADP. ATP + AMP <=> 2 ADP (R00127, EC 2.7.4.3). Catalysed by adenylate kinase: adk (TWT_534).
Step 4: ADP <=> ATP. ATP + NDP <=> ADP + Nucleoside triphosphate (R00331, EC 2.7.4.6). Catalysed by nucleoside-diphosphate kinase: ndkA.

[Guanine ribonucleotide degradation, GMP => Urate (module M00959, partly present)]
Step 1: GMP => Guanosine. GMP + H2O <=> Guanosine + Orthophosphate (R01227, EC 3.1.3.5). Catalysed by 5'-nucleotidase: TWT_742.
Step 2: Guanosine <=> Guanine. Guanosine + Orthophosphate <=> Guanine + alpha-D-Ribose 1-phosphate (R02147, EC 2.4.2.1). Catalysed by purine-nucleoside phosphorylase: deoD (TWT_018).
Step 3: Guanine => Xanthine. Reaction R01676. No gene is listed for this step.
Step 4: Xanthine => Urate. Reaction R02103 or R02107. No gene is listed for this step.

[Further reactions]
- IMP => Inosine. IMP + H2O <=> Inosine + Orthophosphate (R01126, EC 3.1.3.5). Catalysed by 5'-nucleotidase: TWT_742.
- AMP => Adenosine. AMP + H2O <=> Adenosine + Orthophosphate (R00183, EC 3.1.3.5). Catalysed by 5'-nucleotidase: TWT_742.
- Inosine <=> Hypoxanthine. Inosine + Orthophosphate <=> Hypoxanthine + alpha-D-Ribose 1-phosphate (R01863, EC 2.4.2.1). Catalysed by purine-nucleoside phosphorylase: deoD.
- Hypoxanthine => IMP. IMP + Diphosphate <=> Hypoxanthine + 5-Phospho-alpha-D-ribose 1-diphosphate (R01132, EC 2.4.2.8). Catalysed by hypoxanthine phosphoribosyltransferase: hpt (TWT_589).
- dGTP => Deoxyguanosine. dGTP + H2O <=> Deoxyguanosine + Triphosphate (R01856, EC 3.1.5.1). Catalysed by dGTPase: dgt (TWT_287).
- dGMP => Deoxyguanosine. dGMP + H2O <=> Deoxyguanosine + Orthophosphate (R01968, EC 3.1.3.5). Catalysed by 5'-nucleotidase: TWT_742.
- Deoxyguanosine <=> Guanine. Deoxyguanosine + Orthophosphate <=> Guanine + 2-Deoxy-D-ribose 1-phosphate (R01969, EC 2.4.2.1). Catalysed by purine-nucleoside phosphorylase: deoD.
- Guanine => GMP. GMP + Diphosphate <=> Guanine + 5-Phospho-alpha-D-ribose 1-diphosphate (R01229, EC 2.4.2.8). Catalysed by hypoxanthine phosphoribosyltransferase: hpt.
- dGMP <=> dGDP. ATP + dGMP <=> ADP + dGDP (R02090, EC 2.7.4.8). Catalysed by guanylate kinase: gmk.
- UMP => Uridine. UMP + H2O <=> Uridine + Orthophosphate (R00963, EC 3.1.3.5). Catalysed by 5'-nucleotidase: TWT_742.
- CMP => Cytidine. CMP + H2O <=> Cytidine + Orthophosphate (R00511, EC 3.1.3.5). Catalysed by 5'-nucleotidase: TWT_742.
- dUMP => dUDP. ATP + dUMP <=> ADP + dUDP (R02098, EC 2.7.4.9). Catalysed by dTMP kinase: tmk.
- dUMP => Deoxyuridine. dUMP + H2O <=> Deoxyuridine + Orthophosphate (R02102, EC 3.1.3.5). Catalysed by 5'-nucleotidase: TWT_742.
- dCMP => Deoxycytidine. dCMP + H2O <=> Deoxycytidine + Orthophosphate (R01664, EC 3.1.3.5). Catalysed by 5'-nucleotidase: TWT_742.
- dCTP => dUTP. dCTP + H2O <=> dUTP + Ammonia (R02325, EC 3.5.4.13). Catalysed by dCTP deaminase: dcd (TWT_787).
- dTMP => Thymidine. dTMP + H2O <=> Thymidine + Orthophosphate (R01569, EC 3.1.3.5). Catalysed by 5'-nucleotidase: TWT_742.
- Adenosine <=> Adenine. Adenosine + Orthophosphate <=> Adenine + alpha-D-Ribose 1-phosphate (R01561, EC 2.4.2.1). Catalysed by purine-nucleoside phosphorylase: deoD.
- Xanthine => Xanthosine 5'-phosphate. Xanthosine 5'-phosphate + Diphosphate <=> Xanthine + 5-Phospho-alpha-D-ribose 1-diphosphate (R02142, EC 2.4.2.8). Catalysed by hypoxanthine phosphoribosyltransferase: hpt.
- Xanthosine 5'-phosphate => Xanthosine. Xanthosine 5'-phosphate + H2O <=> Xanthosine + Orthophosphate (R02719, EC 3.1.3.5). Catalysed by 5'-nucleotidase: TWT_742.
- Xanthosine <=> Xanthine. Xanthosine + Orthophosphate <=> Xanthine + alpha-D-Ribose 1-phosphate (R02297, EC 2.4.2.1). Catalysed by purine-nucleoside phosphorylase: deoD.
- XTP => Xanthosine 5'-phosphate. XTP + H2O <=> Xanthosine 5'-phosphate + Diphosphate (R02720, EC 3.6.1.66). Catalysed by XTP/dITP diphosphohydrolase: TWT_621.
- dIDP <=> dITP. ATP + dIDP <=> ADP + dITP (R03530, EC 2.7.4.6). Catalysed by nucleoside-diphosphate kinase: ndkA.
- dITP => 2'-Deoxyinosine 5'-phosphate. dITP + H2O <=> 2'-Deoxyinosine 5'-phosphate + Diphosphate (R03531, EC 3.6.1.66). Catalysed by XTP/dITP diphosphohydrolase: TWT_621.
- 2'-Deoxyinosine 5'-phosphate => Deoxyinosine. 2'-Deoxyinosine 5'-phosphate + H2O <=> Deoxyinosine + Orthophosphate (R12958, EC 3.1.3.5). Catalysed by 5'-nucleotidase: TWT_742.
- Deoxyinosine <=> Hypoxanthine. Deoxyinosine + Orthophosphate <=> Hypoxanthine + 2-Deoxy-D-ribose 1-phosphate (R02748, EC 2.4.2.1). Catalysed by purine-nucleoside phosphorylase: deoD.
- IDP <=> ITP. ATP + IDP <=> ADP + ITP (R00722, EC 2.7.4.6). Catalysed by nucleoside-diphosphate kinase: ndkA.
- dAMP <=> dADP. ATP + dAMP <=> ADP + dADP (R01547, EC 2.7.4.3). Catalysed by adenylate kinase: adk.
- dAMP => Deoxyadenosine. dAMP + H2O <=> Deoxyadenosine + Orthophosphate (R02088, EC 3.1.3.5). Catalysed by 5'-nucleotidase: TWT_742.
- Deoxyadenosine <=> Adenine. Deoxyadenosine + Orthophosphate <=> Adenine + 2-Deoxy-D-ribose 1-phosphate (R02557, EC 2.4.2.1). Catalysed by purine-nucleoside phosphorylase: deoD.

[Modules complete in this genome]
- Adenine ribonucleotide biosynthesis, IMP => ADP,ATP (M00049)
- Guanine ribonucleotide biosynthesis, IMP => GDP,GTP (M00050)
- Pyrimidine ribonucleotide biosynthesis, UMP => UDP/UTP,CDP/CTP (M00052)
- Deoxyribonucleotide biosynthesis, ADP/GDP/CDP/UDP => dATP/dGTP/dCTP/dUTP (M00053)
- Pyrimidine deoxyribonucleotide biosynthesis, UDP => dTTP (M00938)
